Lactobacillus oryzae JCM 18671 (Tjmoutinho/Lactobacillus): Primary bile acid biosynthesis
Organism: Secundilactobacillus oryzae JCM 18671
6 reactions and 3 genes.
The model file names no subsystems; reactions are grouped by the subsystem or pathway that their identifiers have in BiGG, VMH, KEGG or MetaCyc, so a group may be only a fragment of its pathway.

1. chenodeoxycholoyltaurine amidohydrolase (rxn02796_c), EC 3.5.1.24, 3.5.1.74
   H2O + Taurochenodeoxycholate <=> Taurine + Chenodiol  (cytosol)
   Genes: 1291743_._4_._peg_._159 or 1291743_._4_._peg_._2144

2. Taurocholate amidohydrolase (rxn02015_c), EC 3.5.1.24
   H2O + Taurocholate <=> Taurine + Cholate  (cytosol)
   Genes: 1291743_._4_._peg_._159 or 1291743_._4_._peg_._2144

3. Glycocholate amidohydrolase (rxn04068_c), EC 3.5.1.24
   H2O + Glycocholate <=> Glycine + Cholate  (cytosol)
   Genes: 1291743_._4_._peg_._159 or 1291743_._4_._peg_._2144

4. Glycochenodeoxycholate amidohydrolase (rxn02795_c), EC 3.5.1.24
   H2O + Glycochenodeoxycholate <=> Glycine + Chenodiol  (cytosol)
   Genes: 1291743_._4_._peg_._159 or 1291743_._4_._peg_._2144

5. 3alpha,7alpha,12alpha-trihydroxy-5beta-cholanoyl-CoA:propanoyl-CoA C-acyltransferase (rxn02639_c), EC 2.3.1.176
   Propionyl-CoA + Choloyl-CoA <=> CoA + 3alpha,7alpha,12alpha-Trihydroxy-5beta-24-oxocholestanoyl-CoA  (cytosol)
   Genes: 1291743_._4_._peg_._1995

6. Propanoyl-CoA:acetyl-CoA C-acyltransferase (rxn14138_c), EC 2.3.1.176
   Propionyl-CoA + Chenodeoxycholoyl-CoA <=> CoA + 3alpha,7alpha-Dihydroxy-5beta-24-oxocholestanoyl-CoA  (cytosol)
   Genes: 1291743_._4_._peg_._1995

Genes: 1291743_._4_._peg_._159, 1291743_._4_._peg_._2144, 1291743_._4_._peg_._1995